Path2Models BMID000000140407: Bisphenol degradation
Organism: Streptococcus pyogenes serotype M12 (strain MGAS9429)
6 reactions and 4 genes.
The model assigns no subsystems; reactions are grouped by the KEGG pathway of their KEGG reaction, so a group may be only a fragment of its pathway. Arrows are two-way because the pipeline did not curate directions.

1. R09102 (MNXR18597_i), EC 1.14.-.-
   Bis(4-hydroxyphenyl)methane ⇌ Bis(4-hydroxyphenyl)methanol  (intracellular)
   Genes: MGAS9429_Spy1035

2. R09104 (MNXR18599_i), EC 1.14.-.-
   4,4'-Dihydroxybenzophenone ⇌ 4-Hydroxyphenyl-4-hydroxybenzoate  (intracellular)
   Genes: MGAS9429_Spy1035

3. R09105 (MNXR18600_i), EC 3.1.1.-
   H(+) + 4-hydroxybenzoate + hydroquinone ⇌ 4-Hydroxyphenyl-4-hydroxybenzoate + H2O  (intracellular)
   Genes: MGAS9429_Spy1111 or MGAS9429_Spy1409

4. R06883 (MNXR16964_i), EC 1.14.-.-
   H2O + 1,2-bis(4-hydroxyphenyl)propan-2-ol + NAD(+) ⇌ H(+) + NADH(2-) + bisphenol A + dioxygen  (intracellular)
   Genes: MGAS9429_Spy1035

5. R06888 (MNXR16969_i), EC 1.14.-.-
   H2O + 2,3-Bis(4-hydroxyphenyl)-1,2-propanediol + NAD(+) ⇌ H(+) + NADH(2-) + 2,2-bis(4-hydroxyphenyl)-1-propanol + dioxygen  (intracellular)
   Genes: MGAS9429_Spy1035

6. R06891 (MNXR16972_i), EC 1.1.1.-
   H(+) + NADH(2-) + 4'-hydroxyacetophenone ⇌ 4-(1-hydroxyethyl)phenol + NAD(+)  (intracellular)
   Genes: MGAS9429_Spy1671

Genes: MGAS9429_Spy1035, MGAS9429_Spy1111, MGAS9429_Spy1409, MGAS9429_Spy1671